One subsystem of iCHO3K_cho_prod_generic_unblocked (LewisLabUCSD/iCHO3K), a genome-scale metabolic model of an organism or community that the file does not name: 18 reactions and 11 genes.
The model file names no subsystems; reactions are grouped by the subsystem or pathway that their identifiers have in BiGG, VMH, KEGG or MetaCyc, so a group may be only a fragment of its pathway.

1. Nucleoside triphosphate pyrophosphorylase (utp), EC 3.6.1.8, 3.6.1.9
   h2o + Uridine 5'-triphosphate -> proton + diphosphate + ump c9h11n2o9p  (extracellular space)
   Genes: 100768122

2. nucleoside-triphosphatase (dTTP), EC 3.6.1.39, 3.6.1.5
   dttp c10h13n2o14p3 + h2o <-> dtdp c10h13n2o11p2 + proton + phosphate  (extracellular space)
   Genes: 100762593 or 100772668 or 100755122

3. dTDP diphosphohydrolase Pyrimidine metabolism EC:3.6.1.5
   h2o + dtdp c10h13n2o11p2 <-> proton + phosphate + dtmp c10h13n2o8p  (extracellular space)
   Genes: 100762593 or 100772668 or 100755122

4. 2-deoxy-D-ribose 1-phosphate phosphorylase
   2-deoxy-d-ribose 1-phosphate + h2o -> deoxyribose c5h10o4 + phosphate  (cytosol)

5. D-3-Amino-isobutanoate:pyruvate aminotransferase, mitochondrial, EC 2.6.1.40
   d-3-amino-isobutanoate + pyruvate <-> 2-methyl-3-oxopropanoate + l-alanine  (mitochondrion)
   Genes: 100759906

6. (R)-3-Amino-2-methylpropanoate:2-oxoglutarate aminotransferase EC:2.6.1.22
   2-oxoglutarate + d-3-amino-isobutanoate <-> l-glutamate(1-) + 2-methyl-3-oxopropanoate  (mitochondrion)
   Genes: 100765485

7. dihydropyrimidinase (5,6-dihydrouracil), EC 3.5.2.2
   5,6-dihydrouracil + h2o -> n-carbamoyl-beta-alanine + proton  (cytosol)
   Genes: 100752636 or 100755197 or 100759148

8. b-ureidopropionase, EC 3.5.1.6
   n-carbamoyl-beta-alanine + h2o + 2 proton -> beta-alanine + co2 + ammonium  (cytosol)
   Genes: 100762944

9. Dihydrouracil Dehydrogenase (NADP), EC 1.3.1.2
   5,6-dihydrouracil + nicotinamide adenine dinucleotide phosphate <-> proton + nicotinamide adenine dinucleotide phosphate - reduced + uracil  (cytosol)
   Genes: 100765169

10. 5,6-Dihydrouracil:NAD+ oxidoreductase Pyrimidine metabolism EC:1.3.1.1
   nicotinamide adenine dinucleotide + 5,6-dihydrouracil <-> proton + nicotinamide adenine dinucleotide - reduced + uracil  (cytosol)

11. CTP diphosphohydrolase Pyrimidine metabolism EC:3.6.1.5, EC 3.6.1.15
   h2o + ctp c9h12n3o14p3 <-> proton + phosphate + cdp c9h12n3o11p2  (extracellular space)
   Genes: 100755122 or 100762593 or 100772668

12. CDP diphosphohydrolase Pyrimidine metabolism EC:3.6.1.5, EC 3.6.1.6
   h2o + cdp c9h12n3o11p2 <-> proton + phosphate + cmp c9h12n3o8p  (extracellular space)
   Genes: 100755122 or 100762593 or 100772668

13. 2-Deoxyguanosine 5-triphosphate pyrophosphohydrolase Purine metabolism EC:3.6.1.19, EC 3.6.1.-, 3.6.1.9
   h2o + dgtp c10h12n5o13p3 <-> proton + dgmp c10h12n5o7p + diphosphate  (extracellular space)
   Genes: 100768122

14. beta-ureidopropionase (D-3-amino-isobutanoate forming)
   3-ureidoisobutyrate + h2o + 2 proton -> d-3-amino-isobutanoate + co2 + ammonium  (cytosol)
   Genes: 100762944

15. dihydropyrimidinase (dihydrothymine), EC 3.5.2.2
   5,6-dihydrothymine + h2o -> 3-ureidoisobutyrate + proton  (cytosol)
   Genes: 100752636

16. dihydrouracil dehydrogenase (NADP), EC 1.3.1.2
   5,6-dihydrothymine + nicotinamide adenine dinucleotide phosphate <-> proton + nicotinamide adenine dinucleotide phosphate - reduced + thymine c5h6n2o2  (cytosol)
   Genes: 100765169

17. 5,6-Dihydrothymine:NAD+ oxidoreductase Pyrimidine metabolism EC:1.3.1.1
   proton + nicotinamide adenine dinucleotide - reduced + thymine c5h6n2o2 -> nicotinamide adenine dinucleotide + 5,6-dihydrothymine  (cytosol)

18. 5,6-Dihydrothymine:NAD+ oxidoreductase Pyrimidine metabolism EC:1.3.1.1
   5,6-dihydrothymine + nicotinamide adenine dinucleotide -> proton + nicotinamide adenine dinucleotide - reduced + thymine c5h6n2o2  (cytosol)

Genes: 100768122, 100762593, 100772668, 100755122, 100762944, 100759906, 100752636, 100755197, 100759148, 100765169, 100765485

Subsystem: Pyrimidine catabolism